Purine and Pyrimidine Biosynthesis in an organism or community that the file does not name
Subsystem of C2R02 (sirno/niche_expansion_data), a genome-scale metabolic model of an organism or community that the file does not name. It holds 22 reactions and 24 genes.
The model file names no subsystems; reactions are grouped by the subsystem or pathway that their identifiers have in BiGG, VMH, KEGG or MetaCyc, so a group may be only a fragment of its pathway.

1. Adenylosuccinate synthase (ADSS), EC 6.3.4.4
   L-Aspartate + GTP + IMP -> N6-(1,2-Dicarboxyethyl)-AMP + GDP + 2 H+ + Phosphate  (cytosol)
   Genes: SEED_fig_6666666_304726_peg_2905

2. Adenylsuccinate lyase (ADSL1r), EC 4.3.2.2
   N6-(1,2-Dicarboxyethyl)-AMP <-> AMP + Fumarate  (cytosol)
   Genes: SEED_fig_6666666_304726_peg_2528

3. Adenylosuccinate lyase (ADSL2r), EC 4.3.2.2
   (S)-2-[5-Amino-1-(5-phospho-D-ribosyl)imidazole-4-carboxamido]succinate <-> 5-Amino-1-(5-Phospho-D-ribosyl)imidazole-4-carboxamide + Fumarate  (cytosol)
   Genes: SEED_fig_6666666_304726_peg_2528

4. Phosphoribosylaminoimidazolecarboxamide formyltransferase (AICART), EC 2.1.2.3
   10-Formyltetrahydrofolate + 5-Amino-1-(5-Phospho-D-ribosyl)imidazole-4-carboxamide <-> 5-Formamido-1-(5-phospho-D-ribosyl)imidazole-4-carboxamide + 5,6,7,8-Tetrahydrofolate  (cytosol)
   Genes: SEED_fig_6666666_304726_peg_2041

5. IMP cyclohydrolase (IMPC), EC 3.5.4.10
   H2O + IMP <-> 5-Formamido-1-(5-phospho-D-ribosyl)imidazole-4-carboxamide  (cytosol)
   Genes: SEED_fig_6666666_304726_peg_2041

6. Phosphoribosylglycinamide formyltransferase (GARFT), EC 2.1.2.2
   10-Formyltetrahydrofolate + N1-(5-Phospho-D-ribosyl)glycinamide <-> N2-Formyl-N1-(5-phospho-D-ribosyl)glycinamide + H+ + 5,6,7,8-Tetrahydrofolate  (cytosol)
   Genes: SEED_fig_6666666_304726_peg_3293

7. Phosphoribosylaminoimidazole carboxylase (mutase rxn) (AIRC3), EC 5.4.99.18
   5-amino-1-(5-phospho-D-ribosyl)imidazole-4-carboxylate <-> 5-phosphoribosyl-5-carboxyaminoimidazole  (cytosol)
   Genes: SEED_fig_6666666_304726_peg_386

8. Aspartate carbamoyltransferase (ASPCT), EC 2.1.3.2
   L-Aspartate + Carbamoyl phosphate -> N-Carbamoyl-L-aspartate + H+ + Phosphate  (cytosol)
   Genes: SEED_fig_6666666_304726_peg_2722

9. Dihydroorotase (DHORTS), EC 3.5.2.3
   (S)-Dihydroorotate + H2O <-> N-Carbamoyl-L-aspartate + H+  (cytosol)
   Genes: SEED_fig_6666666_304726_peg_2722 or SEED_fig_6666666_304726_peg_4817 or SEED_fig_6666666_304726_peg_965

10. CTP synthase (glutamine) (CTPS2), EC 6.3.4.2
   ATP + L-Glutamine + H2O + UTP -> ADP + CTP + L-Glutamate + 2 H+ + Phosphate  (cytosol)
   Genes: SEED_fig_6666666_304726_peg_4647

11. Dihydoorotic acid dehydrogenase (quinone8) (DHORD2)
   (S)-Dihydroorotate + Ubiquinone-8 -> Orotate + Ubiquinol-8  (cytosol)
   Genes: SEED_fig_6666666_304726_peg_487

12. Orotate phosphoribosyltransferase (ORPT), EC 2.4.2.10
   Orotidine 5'-phosphate + Diphosphate <-> Orotate + 5-Phospho-alpha-D-ribose 1-diphosphate  (cytosol)
   Genes: SEED_fig_6666666_304726_peg_1136

13. Glutamine phosphoribosyldiphosphate amidotransferase (GLUPRT), EC 2.4.2.14
   L-Glutamine + H2O + 5-Phospho-alpha-D-ribose 1-diphosphate -> L-Glutamate + Diphosphate + 5-Phospho-beta-D-ribosylamine  (cytosol)
   Genes: SEED_fig_6666666_304726_peg_3591

14. Phosphoribosylglycinamide synthase (PRAGSr), EC 6.3.4.13
   ATP + Glycine + 5-Phospho-beta-D-ribosylamine <-> ADP + N1-(5-Phospho-D-ribosyl)glycinamide + H+ + Phosphate  (cytosol)
   Genes: SEED_fig_6666666_304726_peg_2043

15. Dihydroorotic acid (menaquinone-8) (DHORD5)
   (S)-Dihydroorotate + Menaquinone 8 -> Menaquinol 8 + Orotate  (cytosol)
   Genes: SEED_fig_6666666_304726_peg_487

16. IMP dehydrogenase (IMPD), EC 1.1.1.205
   H2O + IMP + Nicotinamide adenine dinucleotide -> H+ + Nicotinamide adenine dinucleotide - reduced + Xanthosine 5'-phosphate  (cytosol)
   Genes: SEED_fig_6666666_304726_peg_1841 or SEED_fig_6666666_304726_peg_2651 or SEED_fig_6666666_304726_peg_4620 or SEED_fig_6666666_304726_peg_4811 or SEED_fig_6666666_304726_peg_82

17. GMP synthase (GMPS), EC 6.3.5.2
   ATP + Ammonium + Xanthosine 5'-phosphate -> AMP + GMP + 2 H+ + Diphosphate  (cytosol)
   Genes: SEED_fig_6666666_304726_peg_3160

18. GMP synthase (GMPS2), EC 6.3.5.2
   ATP + L-Glutamine + H2O + Xanthosine 5'-phosphate -> AMP + L-Glutamate + GMP + 2 H+ + Diphosphate  (cytosol)
   Genes: SEED_fig_6666666_304726_peg_2652 or SEED_fig_6666666_304726_peg_3160

19. Orotidine-5'-phosphate decarboxylase (OMPDC), EC 4.1.1.23
   H+ + Orotidine 5'-phosphate -> CO2 + UMP  (cytosol)
   Genes: SEED_fig_6666666_304726_peg_2578

20. Phosphoribosylaminoimidazole synthase (PRAIS), EC 6.3.3.1
   ATP + 2-(Formamido)-N1-(5-phospho-D-ribosyl)acetamidine -> ADP + 5-amino-1-(5-phospho-D-ribosyl)imidazole + 2 H+ + Phosphate  (cytosol)
   Genes: SEED_fig_6666666_304726_peg_3294

21. Phosphoribosylaminoimidazole carboxylase (AIRC2), EC 6.3.4.18
   5-amino-1-(5-phospho-D-ribosyl)imidazole + ATP + Bicarbonate -> 5-phosphoribosyl-5-carboxyaminoimidazole + ADP + H+ + Phosphate  (cytosol)
   Genes: SEED_fig_6666666_304726_peg_385

22. Phosphoribosylaminoimidazolesuccinocarboxamide synthase (PRASCSi), EC 6.3.2.6
   5-amino-1-(5-phospho-D-ribosyl)imidazole-4-carboxylate + L-Aspartate + ATP -> (S)-2-[5-Amino-1-(5-phospho-D-ribosyl)imidazole-4-carboxamido]succinate + ADP + H+ + Phosphate  (cytosol)
   Genes: SEED_fig_6666666_304726_peg_1298

Genes: SEED_fig_6666666_304726_peg_2528, SEED_fig_6666666_304726_peg_2905, SEED_fig_6666666_304726_peg_2041, SEED_fig_6666666_304726_peg_385, SEED_fig_6666666_304726_peg_386, SEED_fig_6666666_304726_peg_2722, SEED_fig_6666666_304726_peg_4647, SEED_fig_6666666_304726_peg_487, SEED_fig_6666666_304726_peg_4817, SEED_fig_6666666_304726_peg_965, SEED_fig_6666666_304726_peg_3293, SEED_fig_6666666_304726_peg_3591, SEED_fig_6666666_304726_peg_3160, SEED_fig_6666666_304726_peg_2652, SEED_fig_6666666_304726_peg_1841, SEED_fig_6666666_304726_peg_2651, SEED_fig_6666666_304726_peg_4620, SEED_fig_6666666_304726_peg_4811, SEED_fig_6666666_304726_peg_82, SEED_fig_6666666_304726_peg_2578, SEED_fig_6666666_304726_peg_1136, SEED_fig_6666666_304726_peg_2043, SEED_fig_6666666_304726_peg_3294, SEED_fig_6666666_304726_peg_1298